# Homologous recombination - Escherichia coli W
KEGG pathway ell03440
Organism: Escherichia coli W (Prokaryotes > Bacteria > Enterobacteria > Escherichia)
The steps and any description are KEGG's general ones. This genome's genes are matched to them by orthology.
Class: Genetic Information Processing > Replication and repair

Homologous recombination (HR) is essential for the accurate repair of DNA double-strand breaks (DSBs), potentially lethal lesions. HR takes place in the late S-G2 phase of the cell cycle and involves the generation of a single-stranded region of DNA, followed by strand invasion, formation of a Holliday junction, DNA synthesis using the intact strand as a template, branch migration and resolution. It is investigated that RecA/Rad51 family proteins play a central role. The breast cancer susceptibility protein Brca2 and the RecQ helicase BLM (Bloom syndrome mutated) are tumor suppressors that maintain genome integrity, at least in part, through HR.

[Genes]
dnaE (WFL_00890): DNA polymerase III subunit alpha [K02337; EC 2.7.7.7]
dnaQ (WFL_01020): DNA polymerase III subunit epsilon [K02342; EC 2.7.7.7]
priC (WFL_02675): primosomal replication protein N'' [K04067]
dnaX (WFL_02690): DNA polymerase III subunits gamma and tau [K02343; EC 2.7.7.7]
recR (WFL_02700): recombination protein RecR [K06187]
holA (WFL_03450): DNA polymerase III subunit delta [K02340; EC 2.7.7.7]
holB (WFL_05895): DNA polymerase III subunit delta' [K02341; EC 2.7.7.7]
holE (WFL_09885): DNA polymerase III subunit theta [K02345; EC 2.7.7.7]
ruvB (WFL_09990): Holliday junction DNA helicase RuvB [K03551; EC 5.6.2.4]
ruvA (WFL_09995): Holliday junction DNA helicase RuvA [K03550]
ruvC (WFL_10005): Holliday junction resolvase [K01159; EC 3.1.21.10]
WFL_12665: single-strand DNA-binding protein [K03111]
recO (WFL_13670): DNA repair protein RecO [K03584]
recA (WFL_14140): recombinase A [K03553]
recD (WFL_14950): exonuclease V subunit alpha [K03581; EC 3.1.11.5]
recB (WFL_14955): exonuclease V subunit beta [K03582; EC 3.1.11.5]
recC (WFL_14965): exonuclease V subunit gamma [K03583; EC 3.1.11.5]
recJ (WFL_15360): ssDNA exonuclease RecJ [K07462; EC 3.1.-.-]
recG (WFL_19200): ATP-dependent DNA helicase RecG [K03655; EC 5.6.2.4]
recF (WFL_19545): recombination protein F [K03629]
dnaN (WFL_19550): DNA polymerase III subunit beta [K02338; EC 2.7.7.7]
polA (WFL_20295): DNA polymerase I [K02335; EC 2.7.7.7]
priA (WFL_20905): primosome assembly protein PriA [K04066; EC 5.6.2.4]
ssb (WFL_21515): single-stranded DNA-binding protein [K03111]
priB (WFL_22205): primosomal replication protein N [K02686]
holC (WFL_22495): DNA polymerase III subunit chi [K02339; EC 2.7.7.7]
dnaT (WFL_23005): primosomal protein I [K02317]
holD (WFL_23045): DNA polymerase III subunit psi [K02344; EC 2.7.7.7]
WFL_23945: single-strand DNA-binding protein [K03111]
